volatile cinnamoic ester biosynthesis in an organism or community that the file does not name
Subsystem of Soybean_GSMM (LucianaMartins26/DielModels), a genome-scale metabolic model of an organism or community that the file does not name. It holds 4 reactions and 1 gene.
The model file names no subsystems; reactions are grouped by the subsystem or pathway that their identifiers have in BiGG, VMH, KEGG or MetaCyc, so a group may be only a fragment of its pathway.

- isoeugenol + S-adenosyl-L-methionine -> S-adenosyl-L-homocysteine + isomethyleugenol + H+ in the cytosol. S-adenosyl-L-methionine:isoeugenol O-methyltransferase, encoded by GN7V-46598.
- trans-cinnamate + S-adenosyl-L-methionine -> S-adenosyl-L-homocysteine + methylcinnamate in the cytosol. RXN-6721, no gene assigned.
- eugenol + S-adenosyl-L-methionine -> S-adenosyl-L-homocysteine + methyleugenol + H+ in the cytosol. RXN-6741, encoded by GN7V-46598.
- chavicol + S-adenosyl-L-methionine -> S-adenosyl-L-homocysteine + methylchavicol + H+ in the cytosol. RXN-6742, no gene assigned.